One subsystem of gapfilled_cpd00003_c0 (C-CoMP-STC/GEM-mit1002), a genome-scale metabolic model of an organism or community that the file does not name: 79 reactions and 54 genes.
The model file names no subsystems; reactions are grouped by the subsystem or pathway that their identifiers have in BiGG, VMH, KEGG or MetaCyc, so a group may be only a fragment of its pathway.

reaction | equation | compartment | EC | gene rule | PMID
XTP pyrophosphohydrolase | H2O + XTP → PPi + 2 H+ + XMP | cytosol | 3.6.1.-, 3.6.1.19, 3.6.1.66 | 916 | -
Xanthosine-5'-phosphate:L-glutamine amido-ligase (AMP-forming) | H2O + ATP + L-Glutamine + XMP → PPi + AMP + L-Glutamate + 3 H+ + GMP | cytosol | 6.3.5.2 | 2680 or 2680 | -
Guanosine 5'-monophosphate phosphohydrolase | H2O + GMP → Phosphate + Guanosine | cytosol | 3.1.3.5 | 684 or 849 or 498 | -
Guanosine ribohydrolase | H2O + Guanosine ⇌ D-Ribose + Guanine | cytosol | 3.2.2.1, 3.2.2.8 | 2886 | -
Xanthosine ribohydrolase | H2O + Xanthosine ⇌ D-Ribose + XAN | cytosol | 3.2.2.1, 3.2.2.8 | 2886 | -
Inosine ribohydrolase | H2O + Inosine ⇌ D-Ribose + HYXN | cytosol | 3.2.2.1, 3.2.2.2, 3.2.2.8 | 2886 | -
IMP:diphosphate phospho-D-ribosyltransferase | PRPP + HYXN → PPi + H+ + IMP | cytosol | 2.4.2.8 | 1584 | -
IMP:L-aspartate ligase (GDP-forming) | GTP + L-Aspartate + IMP → Phosphate + GDP + 2 H+ + Adenylosuccinate | cytosol | 6.3.4.4 | 516 | -
N6-(1,2-dicarboxyethyl)AMP AMP-lyase (fumarate-forming) | Adenylosuccinate ⇌ AMP + Fumarate | cytosol | 4.3.2.2 | 1750 or 1750 | -
1-(5'-Phosphoribosyl)-5-amino-4-(N-succinocarboxamide)-imidazole AMP-lyase | SAICAR ⇌ H+ + Fumarate + AICAR | cytosol | 4.3.2.2 | 1750 | -
1-(5'-Phosphoribosyl)-5-amino-4-imidazolecarboxamide:pyrophosphate phosphoribosyltransferase | PPi + H+ + AICAR ⇌ PRPP + 5-Amino-4-imidazolecarboxyamide | cytosol | 2.4.2.7 | 2569 | -
AMP:diphosphate phospho-D-ribosyltransferase | PRPP + Adenine → PPi + AMP + H+ | cytosol | 2.4.2.7, 2.4.2.8 | 2569 | -
5-phosphoribosylamine:diphosphate phospho-alpha-D-ribosyltransferase (glutamate-amidating) | H2O + L-Glutamine + PRPP → PPi + L-Glutamate + H+ + 5-Phosphoribosylamine | cytosol | 2.4.2.14 | 2439 | -
5-Phospho-D-ribosylamine:glycine ligase (ADP-forming) | ATP + Glycine + 5-Phosphoribosylamine → ADP + Phosphate + H+ + GAR | cytosol | 6.3.4.13 | 3840 | -
10-Formyltetrahydrofolate:5'-phosphoribosylglycinamide formyltransferase | 10-Formyltetrahydrofolate + GAR ⇌ H+ + Tetrahydrofolate + N-Formyl-GAR | cytosol | 2.1.2.2 | 2135 | -
10-Formyltetrahydrofolate:5'-phosphoribosyl-5-amino-4-imidazolecarboxamide formyltransferase | 10-Formyltetrahydrofolate + AICAR ⇌ Tetrahydrofolate + FAICAR | cytosol | 2.1.2.3 | 3838 | -
IMP 1,2-hydrolase (decyclizing) | H2O + IMP ⇌ FAICAR | cytosol | 2.1.2.3, 3.5.4.10 | 3838 | -
5'-Phosphoribosylformylglycinamide:L-glutamine amido-ligase (ADP-forming) | H2O + ATP + L-Glutamine + N-Formyl-GAR → ADP + Phosphate + L-Glutamate + H+ + 5'-Phosphoribosylformylglycinamidine | cytosol | 6.3.5.3 | 1000 and 1000 | -
2-(Formamido)-N1-(5-phosphoribosyl)acetamidine cyclo-ligase (ADP-forming) | ATP + 5'-Phosphoribosylformylglycinamidine → ADP + Phosphate + H+ + AIR | cytosol | 6.3.3.1 | 2134 | -
5-amino-1-(5-phospho-D-ribosyl)imidazole:carbon-dioxide ligase (ADP-forming) | ATP + H2CO3 + AIR → ADP + Phosphate + H+ + 5-phosphoribosyl-5-carboxyaminoimidazole | cytosol | 6.3.4.18 | 506 | -
5-carboxyamino-1-(5-phospho-D-ribosyl)imidazole carboxymutase | 5-phosphoribosyl-5-carboxyaminoimidazole ⇌ 5'-Phosphoribosyl-4-carboxy-5-aminoimidazole | cytosol | 5.4.99.18 | 505 | -
1-(5-Phosphoribosyl)-5-amino-4-carboxyimidazole:L-aspartate ligase (ADP-forming) | ATP + L-Aspartate + 5'-Phosphoribosyl-4-carboxy-5-aminoimidazole → ADP + Phosphate + H+ + SAICAR | cytosol | 6.3.2.6 | 2120 | -
GMP:diphosphate 5-phospho-alpha-D-ribosyltransferase | PRPP + Guanine → PPi + H+ + GMP | cytosol | 2.4.2.22, 2.4.2.7, 2.4.2.8 | 1584 | -
ATP:GMP phosphotransferase | ATP + H+ + GMP ⇌ ADP + GDP | cytosol | 2.7.4.8 | 101 | -
Inosine 5'-monophosphate phosphohydrolase | H2O + IMP → Phosphate + Inosine | cytosol | 3.1.3.5, 3.1.3.99 | 849 or 498 or 684 | -
IMP:NAD+ oxidoreductase | H2O + NAD + IMP ⇌ NADH + H+ + XMP | cytosol | 1.1.1.205 | 2681 | -
Xanthosine 5'-phosphate phosphohydrolase | H2O + XMP → Phosphate + Xanthosine | cytosol | 3.1.3.5 | 684 or 849 or 498 | -
hypoxanthine:NAD+ oxidoreductase | H2O + NAD + HYXN ⇌ NADH + H+ + XAN | cytosol | 1.17.1.4 | 1511 or 1511 or 1510 or 2831 | -
xanthine:NAD+ oxidoreductase | H2O + NAD + XAN → NADH + H+ + Urate | cytosol | 1.1.1.204, 1.17.1.4 | 2831 or (1510 and 1511 and 1511) | -
Urate:oxygen oxidoreductase | H2O + O2 + Urate → H2O2 + 5-Hydroxyisourate | cytosol | 1.7.3.3 | - | -
5-Hydroxyisourate amidohydrolase | H2O + 5-Hydroxyisourate → H+ + 5-Hydroxy-2-oxo-4-ureido-2,5-dihydro-1H-imidazole-5-carboxylate | cytosol | 3.5.2.17 | 1507 | -
5-hydroxy-2-oxo-4-ureido-2,5-dihydro-1H-imidazole-5-carboxylate carboxy-lyase [(S)-allantoin-forming] | H+ + 5-Hydroxy-2-oxo-4-ureido-2,5-dihydro-1H-imidazole-5-carboxylate → CO2 + (S)-(+)-allantoin | cytosol | 4.1.1.97 | 1508 | -
(S)(+)-Allantoin amidohydrolase | H2O + (S)-(+)-allantoin → H+ + Allantoate | cytosol | 3.5.2.5 | - | -
allantoate amidinohydrolase (decarboxylating) | H2O + 2 H+ + Allantoate ⇌ CO2 + NH3 + Ureidoglycine | cytosol | 3.5.3.9 | - | -
rxn04457 | 5-Hydroxy-2-oxo-4-ureido-2,5-dihydro-1H-imidazole-5-carboxylate → CO2 + (R)-Allantoin | cytosol | - | - | -
urate,NADH:oxygen oxidoreductase (5-hydroxyisourate forming) | NADH + O2 + H+ + Urate → H2O + NAD + 5-Hydroxyisourate | cytosol | 1.14.13.113 | - | -
Adenine aminohydrolase | H2O + H+ + Adenine ⇌ NH3 + HYXN | cytosol | 3.5.4.2 | - | -
inosine:phosphate alpha-D-ribosyltransferase | HYXN + Ribose 1-phosphate → Phosphate + Inosine | cytosol | 2.4.2.1, 2.4.2.15 | - | -
Guanine aminohydrolase | H2O + H+ + Guanine → NH3 + XAN | cytosol | 3.5.4.3 | 1506 | -
guanosine:phosphate alpha-D-ribosyltransferase | Guanine + Ribose 1-phosphate → Phosphate + Guanosine | cytosol | 2.4.2.1, 2.4.2.15 | - | -
ATP:AMP phosphotransferase | ATP + AMP + H+ ⇌ 2 ADP | cytosol | 2.7.4.3 | 2561 | -
ATP:GDP phosphotransferase | ATP + GDP ⇌ ADP + GTP | cytosol | 2.7.4.6 | 2695 | -
Adenosine 5'-monophosphate phosphohydrolase | H2O + AMP → Phosphate + Adenosine | cytosol | 3.1.3.5 | 684 or 3870 | -
Adenosine aminohydrolase | H2O + H+ + Adenosine → NH3 + Inosine | cytosol | 3.5.4.4 | 1516 or 2845 | -
Adenosine:phosphate alpha-D-ribosyltransferase | Phosphate + Adenosine ⇌ Adenine + Ribose 1-phosphate | cytosol | 2.4.2.1 | - | -
P1,P4-bis(5'-adenosyl)-tetraphosphate nucleotidebisphosphohydrolase | H2O + AppppA → 2 ADP | cytosol | 3.6.1.41 | 759 | -
GDP phosphohydrolase | H2O + GDP → Phosphate + 2 H+ + GMP | cytosol | 3.6.1.42, 3.6.1.5, 3.6.1.6 | 476 | -
ADPribose ribophosphohydrolase | H2O + ADPribose → AMP + 2 H+ + ribose-5-phosphate | cytosol | 3.6.1.-, 3.6.1.13, 3.6.1.21 | 651 or 1417 | -
2'-Deoxyadenosine 5'-diphosphate:oxidized-thioredoxin 2'-oxidoreductase | ADP + trdrd → H2O + dADP + trdox | cytosol | 1.17.4.1 | 2111 or 2110 | -
ATP:dAMP phosphotransferase | ATP + H+ + dAMP ⇌ ADP + dADP | cytosol | 2.7.4.11, 2.7.4.3 | 2561 | -
dATP:pyruvate 2-O-phosphotransferase | Pyruvate + dATP ⇌ Phosphoenolpyruvate + H+ + dADP | cytosol | 2.7.1.40 | 2326 | -
dGTP:pyruvate 2-O-phosphotransferase | Pyruvate + dGTP ⇌ Phosphoenolpyruvate + H+ + dGDP | cytosol | 2.7.1.40 | 2326 | -
ATP:(d)GMP phosphotransferase | ATP + H+ + dGMP ⇌ ADP + dGDP | cytosol | 2.7.4.12, 2.7.4.8 | 101 | -
ATP:dGDP phosphotransferase | ATP + dGDP ⇌ ADP + dGTP | cytosol | 2.7.4.6 | 2695 | -
dGTP triphosphohydrolase | H2O + dGTP ⇌ Deoxyguanosine + Triphosphate | cytosol | 3.1.5.1 | 2224 | -
2'-Deoxyguanosine 5'-triphosphate diphosphohydrolase | H2O + dGTP → PPi + 2 H+ + dGMP | cytosol | 3.6.1.-, 3.6.1.19 | 775 | -
2'-Deoxyguanosine 5'-monophosphate phosphohydrolase | H2O + dGMP → Phosphate + Deoxyguanosine | cytosol | 3.1.3.5 | 684 or 849 or 498 | -
ATP:dADP phosphotransferase | ATP + dADP ⇌ ADP + dATP | cytosol | 2.7.4.6 | 2695 | -
ATP:sulfate adenylyltransferase | ATP + Sulfate → PPi + APS | cytosol | 2.7.7.4 | 1235 or 1232 | -
ATP:adenylylsulfate 3'-phosphotransferase | ATP + APS → ADP + 3-phosphoadenylylsulfate + H+ | cytosol | 2.7.1.25 | 1234 | -
GTP:pyruvate 2-O-phosphotransferase | Pyruvate + GTP → GDP + Phosphoenolpyruvate + H+ | cytosol | 2.7.1.40 | 2326 | -
ATP:GTP 3'-diphosphotransferase | ATP + GTP → AMP + 2 H+ + Guanosine 5'-triphosphate,3'-diphosphate | cytosol | 2.7.6.5 | 103 or 774 | -
Guanosine 3'-diphosphate 5'-triphosphate 5'-phosphohydrolase | H2O + Guanosine 5'-triphosphate,3'-diphosphate → Phosphate + H+ + Guanosine 3',5'-bis(diphosphate) | cytosol | 3.6.1.11, 3.6.1.40 | 498 | -
guanosine-3',5'-bis(diphosphate) 3'-diphosphohydrolase | H2O + Guanosine 3',5'-bis(diphosphate) → PPi + GDP | cytosol | 3.1.7.2 | 103 | -
ATP diphosphate-lyase (cyclizing; 3',5'-cyclic-AMP-forming) | ATP → PPi + H+ + cAMP | cytosol | 4.6.1.1 | 404 or 2823 | -
Adenosine 3',5'-phosphate 5'-nucleotidohydrolase | H2O + cAMP ⇌ AMP + H+ | cytosol | 3.1.4.17, 3.1.4.53 | 653 | -
GTP phosphohydrolase (vesicle-releasing) | H2O + GTP → Phosphate + GDP + H+ | cytosol | 3.6.1.15, 3.6.1.5, 3.6.5.1 | 481 | -
2'-Deoxyadenosine 5'-monophosphate phosphohydrolase | H2O + dAMP → Phosphate + Deoxyadenosine | cytosol | 3.1.3.5 | 684 or 849 or 498 | -
Deoxyadenosine aminohydrolase | H2O + H+ + Deoxyadenosine → NH3 + Deoxyinosine | cytosol | 3.5.4.4 | 1516 or 2845 | -
GTP diphosphohydrolase (diphosphate-forming) | H2O + GTP → PPi + 2 H+ + GMP | cytosol | 3.6.1.19, 3.6.1.8 | 775 | -
2'-Deoxyguanosine 5'-diphosphate:oxidized-thioredoxin 2'-oxidoreductase | GDP + trdrd → H2O + dGDP + trdox | cytosol | 1.17.4.1 | 2127 or 500 or 1266 or 2111 or 2110 | -
ATP diphosphohydrolase (diphosphate-forming) | H2O + ATP → PPi + AMP + 2 H+ | cytosol | 3.6.1.8 | 775 | -
ATP:dIDP phosphotransferase | ATP + dIDP ⇌ ADP + dITP | cytosol | 2.7.4.6 | 2695 | -
2'-Deoxyinosine-5'-triphosphate pyrophosphohydrolase | H2O + dITP → PPi + 2 H+ + dIMP | cytosol | 3.6.1.-, 3.6.1.19 | 916 | -
(S)-ureidoglycolate amidohydrolase (decarboxylating) | H2O + 2 H+ + Ureidoglycolate → CO2 + 2 NH3 + Glyoxalate | cytosol | 3.5.1.116, 3.5.3.19 | - | -
adenosine 3'-phosphate phosphohydrolase | H2O + 3'-AMP → Phosphate + Adenosine | cytosol | 3.1.3.6 | - | -
Inosine 5'-triphosphate pyrophosphohydrolase | H2O + ITP → PPi + 2 H+ + IMP | cytosol | 3.6.1.-, 3.6.1.19, 3.6.1.8 | 916 | -
ATP:IDP phosphotransferase | ATP + IDP ⇌ ADP + ITP | cytosol | 2.7.4.6 | 2695 | -
ITP phosphohydrolase | H2O + ITP → Phosphate + H+ + IDP | cytosol | 3.6.1.-, 3.6.1.15, 3.6.1.5 | 3869 | -

Subsystem: Purine metabolism